A KEGG organism pathway
Organism: Bacillus mycoides KBAB4 (Prokaryotes > Bacteria > Bacilli > Bacillus)
Genes are placed on KEGG's reference pathway by orthology. The organism may not use every step.

Genes
  BcerKBAB4_3297: DNA polymerase III, epsilon subunit [K02342; EC 2.7.7.7]
  BcerKBAB4_5303: Exonuclease RNase T and DNA polymerase III [K02342; EC 2.7.7.7]
  BcerKBAB4_4434: DNA polymerase III, alpha subunit [K02337; EC 2.7.7.7]
  BcerKBAB4_3640: DNA polymerase III, alpha subunit [K03763; EC 2.7.7.7]
  BcerKBAB4_0018: DNA polymerase III, subunits gamma and tau [K02343; EC 2.7.7.7]
  BcerKBAB4_0026: DNA polymerase III, delta prime subunit [K02341; EC 2.7.7.7]
  BcerKBAB4_4174: DNA polymerase III, delta subunit [K02340; EC 2.7.7.7]
  BcerKBAB4_2456: DNA polymerase III, beta subunit [K02338; EC 2.7.7.7]
  BcerKBAB4_0002: DNA polymerase III, beta subunit [K02338; EC 2.7.7.7]
  BcerKBAB4_0832: DnaB domain protein helicase domain protein [K02314; EC 5.6.2.3]
  BcerKBAB4_5261: replicative DNA helicase [K02314; EC 5.6.2.3]
  BcerKBAB4_3611: DnaB domain protein helicase domain protein [K02314; EC 5.6.2.3]
  BcerKBAB4_5745: replicative DNA helicase [K02314; EC 5.6.2.3]
  BcerKBAB4_4145: DNA primase [K02316; EC 2.7.7.101]
  BcerKBAB4_2003: single-strand binding protein [K03111]
  BcerKBAB4_5266: single-strand binding protein [K03111]
  BcerKBAB4_5716: single-strand binding protein [K03111]
  BcerKBAB4_1511: ribonuclease H [K03469; EC 3.1.26.4]
  BcerKBAB4_1514: ribonuclease H [K03469; EC 3.1.26.4]
  BcerKBAB4_3660: Ribonuclease H [K03470; EC 3.1.26.4]
  BcerKBAB4_4384: ribonuclease HIII [K03471; EC 3.1.26.4]
  BcerKBAB4_4417: DNA polymerase I [K02335; EC 2.7.7.7]
  BcerKBAB4_0287: DNA ligase, NAD-dependent [K01972; EC 6.5.1.2]

The pathway described above: DNA replication - Bacillus mycoides KBAB4
KEGG pathway bwe03030
Class: Genetic Information Processing > Replication and repair

A complex network of interacting proteins and enzymes is required for DNA replication. Generally, DNA replication follows a multistep enzymatic pathway. At the DNA replication fork, a DNA helicase (DnaB or MCM complex) precedes the DNA synthetic machinery and unwinds the duplex parental DNA in cooperation with the SSB or RPA. On the leading strand, replication occurs continuously in a 5 to 3 direction, whereas on the lagging strand, DNA replication occurs discontinuously by synthesis and joining of short Okazaki fragments. In prokaryotes, the leading strand replication apparatus consists of a DNA polymerase (pol III core), a sliding clamp (beta), and a clamp loader (gamma delta complex). The DNA primase (DnaG) is needed to form RNA primers. Normally, during replication of the lagging-strand DNA template, an RNA primer is removed either by an RNase H or by the 5 to 3 exonuclease activity of DNA pol I, and the DNA ligase joins the Okazaki fragments. In eukaryotes, three DNA polymerases (alpha, delta, and epsilon) have been identified. DNA primase forms a permanent complex with DNA polymerase alpha. PCNA and RFC function as a clamp and a clamp loader. FEN 1 and RNase H1 remove the RNA from the Okazaki fragments and DNA ligase I joins the DNA.
